One subsystem of AGORA2 Blautia torques ERR1022357, a genome-scale metabolic model of Blautia torques ERR1022357, version 2.01: 5 reactions and 8 genes.

reaction | equation | compartment | EC | gene rule | PMID
glutamate racemase | D-Glutamate <-> L-glutamate | cytosol | 5.1.1.3 | ERR1022357.contigs.RAST.CDS.2045 | -
Glutamine Synthetase | ATP + L-glutamate + Ammonium -> ADP + L-glutamine + proton + hydrogenphosphate | cytosol | 6.3.1.2 | (ERR1022357.contigs.RAST.CDS.2637 or ERR1022357.contigs.RAST.CDS.361) or ERR1022357.contigs.RAST.CDS.2642 | -
glutaminase | L-glutamine + Water -> L-glutamate + Ammonium | cytosol | 1.4.1.13, 1.4.7.1, 3.5.1.2, 3.5.1.38, 4.3.3.6, 6.3.4.2, 6.3.5.2, 6.3.5.4, 6.3.5.5 | ERR1022357.contigs.RAST.CDS.479 | -
glutamate dehydrogenase (NADP) | L-glutamate + Water + Nicotinamide adenine dinucleotide phosphate <-> 2-Oxoglutarate + proton + Nicotinamide adenine dinucleotide phosphate - reduced + Ammonium | cytosol | 1.4.1.4 | ERR1022357.contigs.RAST.CDS.553 | -
L-Glutamate:NADP+ oxidoreductase (transaminating) | 2 L-glutamate + Nicotinamide adenine dinucleotide phosphate <-> 2-Oxoglutarate + L-glutamine + proton + Nicotinamide adenine dinucleotide phosphate - reduced | cytosol | 1.4.1.13 | unknown gene and (ERR1022357.contigs.RAST.CDS.2640 or ERR1022357.contigs.RAST.CDS.1843) | -

Genes: ERR1022357.contigs.RAST.CDS.2637, ERR1022357.contigs.RAST.CDS.361, ERR1022357.contigs.RAST.CDS.2642, ERR1022357.contigs.RAST.CDS.553, ERR1022357.contigs.RAST.CDS.479, ERR1022357.contigs.RAST.CDS.2640, ERR1022357.contigs.RAST.CDS.1843, ERR1022357.contigs.RAST.CDS.2045

Subsystem: Glutamate metabolism